O-glycan degradation in Campylobacter jejuni subsp doylei 269 97
Subsystem of AGORA2 Campylobacter jejuni subsp doylei 269 97, a genome-scale metabolic model of Campylobacter jejuni subsp doylei 269 97, version 2.01. It holds 4 reactions and 1 gene.

- CMP-N-acetyl-beta-neuraminate(2-) + ganglioside GM1 <-> CMP + GD1b + H+ in the cytosol. GD1b synthase, encoded by JJD26997_RS09285.
- N-Acetyl-D-galactosaminyl-1,4-beta-N-acetylneuraminyl-2,3-alpha-D- galactosyl-1,4-beta-D-glucosylceramide + CMP-N-acetyl-beta-neuraminate(2-) <-> CMP + GD2 + H+ in the cytosol. GD2 synthase, encoded by JJD26997_RS09285.
- CMP-N-acetyl-beta-neuraminate(2-) + GT1a <-> CMP + GQ1 + H+ in the cytosol. GQ1 synthase, encoded by JJD26997_RS09285.
- CMP-N-acetyl-beta-neuraminate(2-) + N-acetylneuraminosyl-D-galactosyl-N-acetyl-D-galactosaminyl-(N-acetylneuraminosyl)-D-galactosyl-D-glucosylceramide dianion <-> CMP + GT1b + H+ in the cytosol. GT1b synthase, encoded by JJD26997_RS09285.